Phenylalanine metabolism in Ruminococcus gauvreauii DSM 19829
Subsystem of . (ModelSEED/MicrobiomeNotebooks), a genome-scale metabolic model of Ruminococcus gauvreauii DSM 19829. It holds 6 reactions and 21 genes.
The model file names no subsystems; reactions are grouped by the subsystem or pathway that their identifiers have in BiGG, VMH, KEGG or MetaCyc, so a group may be only a fragment of its pathway.

reaction | equation | compartment | EC | gene rule | PMID
2-phenylacetamide amidohydrolase | H2O + H+ + 2-Phenylacetamide <=> NH3 + PACT | cytosol | 3.5.1.4 | DBGIOG_09520 | -
acetaldehyde:NAD+ oxidoreductase (CoA-acetylating) | NAD + CoA + Acetaldehyde <=> NADH + Acetyl-CoA + H+ | cytosol | 1.2.1.10 | DBGIOG_05380 or DBGIOG_07585 or DBGIOG_05380 or DBGIOG_07585 or DBGIOG_00465 or DBGIOG_07625 or DBGIOG_08760 or DBGIOG_10925 or DBGIOG_11015 or DBGIOG_11555 or DBGIOG_12745 or DBGIOG_12910 or DBGIOG_14955 | -
2-Hydroxy-6-oxonona-2,4-diene-1,9-dioate succinylhydrolase | H2O + 2-Hydroxy-6-oxonona-2,4-diene-1,9-dioate => Succinate + H+ + Oxopent-4-enoate | cytosol | 3.7.1.-, 3.7.1.14 | DBGIOG_03785 | -
2-hydroxy-6-ketononotrienedioate hydrolase | H2O + 2-Hydroxy-6-ketononatrienedioate => H+ + Fumarate + Oxopent-4-enoate | cytosol | 3.7.1.-, 3.7.1.14 | DBGIOG_03785 | -
(S)-3-hydroxyacyl-CoA:NAD+ oxidoreductase | NAD + 4 H+ + (3S)-3-Hydroxyadipyl-CoA <=> NADH + 3-Oxoadipyl-CoA | cytosol | 1.1.1.157, 1.1.1.35 | DBGIOG_07800 and DBGIOG_07800 | -
L-Phenylalanine:2-oxoglutarate aminotransferase | 2-Oxoglutarate + L-Phenylalanine <=> L-Glutamate + Phenylpyruvate | cytosol | 2.6.1.1, 2.6.1.5, 2.6.1.57 | DBGIOG_00425 or DBGIOG_02390 or DBGIOG_06390 or DBGIOG_14925 or DBGIOG_16800 or DBGIOG_18145 or DBGIOG_18145 or DBGIOG_13280 | -

Genes: DBGIOG_09520, DBGIOG_05380, DBGIOG_07585, DBGIOG_00465, DBGIOG_07625, DBGIOG_08760, DBGIOG_10925, DBGIOG_11015, DBGIOG_11555, DBGIOG_12745, DBGIOG_12910, DBGIOG_14955, DBGIOG_03785, DBGIOG_07800, DBGIOG_00425, DBGIOG_02390, DBGIOG_06390, DBGIOG_14925, DBGIOG_16800, DBGIOG_18145, DBGIOG_13280